A KEGG organism pathway
Organism: Shewanella xiamenensis (Prokaryotes > Bacteria > other Gammaproteobacteria > Shewanella) (part 1 of 3)
The steps and any description are KEGG's general ones. This genome's genes are matched to them by orthology.

## Reaction sequence 1
1) Pyruvate <=> (S)-2-Acetolactate. (S)-2-Acetolactate + CO2 <=> 2 Pyruvate (R00226, EC 2.2.1.6). Catalysed by acetolactate synthase I/II/III large subunit: ilvG (MKD32_01985), MKD32_10885; acetolactate synthase I/III small subunit: ilvN (MKD32_10890); acetolactate synthase II small subunit: ilvM (MKD32_01990).
2) (S)-2-Acetolactate <=> 3-Hydroxy-3-methyl-2-oxobutanoic acid (R05071, EC 1.1.1.86). Catalysed by ketol-acid reductoisomerase: ilvC (MKD32_01980).
3) 3-Hydroxy-3-methyl-2-oxobutanoic acid <=> (R)-2,3-Dihydroxy-3-methylbutanoate. (R)-2,3-Dihydroxy-3-methylbutanoate + NADP+ <=> 3-Hydroxy-3-methyl-2-oxobutanoic acid + NADPH + H+ (R04440, EC 1.1.1.86). Catalysed by ketol-acid reductoisomerase: ilvC.
Alternative to steps 2-3: (S)-2-Acetolactate => (R)-2,3-Dihydroxy-3-methylbutanoate. (R)-2,3-Dihydroxy-3-methylbutanoate + NADP+ <=> (S)-2-Acetolactate + NADPH + H+ (R04439, EC 1.1.1.86). Catalysed by ketol-acid reductoisomerase: ilvC.
4) (R)-2,3-Dihydroxy-3-methylbutanoate <=> 3-Methyl-2-oxobutanoic acid. (R)-2,3-Dihydroxy-3-methylbutanoate <=> 3-Methyl-2-oxobutanoic acid + H2O (R04441, EC 4.2.1.9). Catalysed by dihydroxy-acid dehydratase: ilvD (MKD32_01995).
5) 3-Methyl-2-oxobutanoic acid <=> L-Valine. L-Valine + 2-Oxoglutarate <=> 3-Methyl-2-oxobutanoic acid + L-Glutamate (R01214, EC 2.6.1.42). Catalysed by branched-chain amino acid aminotransferase: MKD32_19125.
6) New starting compound: 2-Oxobutanoate <=> (S)-2-Aceto-2-hydroxybutanoate. Pyruvate + 2-Oxobutanoate <=> (S)-2-Aceto-2-hydroxybutanoate + CO2 (R08648, EC 2.2.1.6). Catalysed by acetolactate synthase I/II/III large subunit: ilvG, MKD32_10885; acetolactate synthase I/III small subunit: ilvN; acetolactate synthase II small subunit: ilvM.
7) (S)-2-Aceto-2-hydroxybutanoate <=> (R)-3-Hydroxy-3-methyl-2-oxopentanoate (R05069, EC 1.1.1.86). Catalysed by ketol-acid reductoisomerase: ilvC.
8) (R)-3-Hydroxy-3-methyl-2-oxopentanoate <=> (R)-2,3-Dihydroxy-3-methylpentanoate. (R)-2,3-Dihydroxy-3-methylpentanoate + NADP+ <=> (R)-3-Hydroxy-3-methyl-2-oxopentanoate + NADPH + H+ (R05068, EC 1.1.1.86). Catalysed by ketol-acid reductoisomerase: ilvC.
9) (R)-2,3-Dihydroxy-3-methylpentanoate <=> (S)-3-Methyl-2-oxopentanoic acid. (R)-2,3-Dihydroxy-3-methylpentanoate <=> (S)-3-Methyl-2-oxopentanoic acid + H2O (R05070, EC 4.2.1.9). Catalysed by dihydroxy-acid dehydratase: ilvD.
10) (S)-3-Methyl-2-oxopentanoic acid <=> L-Isoleucine. L-Isoleucine + 2-Oxoglutarate <=> (S)-3-Methyl-2-oxopentanoic acid + L-Glutamate (R02199, EC 2.6.1.42). Catalysed by branched-chain amino acid aminotransferase: MKD32_19125.

## Reaction sequence 2
1) 5-Phospho-alpha-D-ribose 1-diphosphate <=> 1-(5-Phospho-D-ribosyl)-ATP. 1-(5-Phospho-D-ribosyl)-ATP + Diphosphate <=> ATP + 5-Phospho-alpha-D-ribose 1-diphosphate (R01071, EC 2.4.2.17). Catalysed by ATP phosphoribosyltransferase: hisG (MKD32_09050).
2) 1-(5-Phospho-D-ribosyl)-ATP <=> Phosphoribosyl-AMP. 1-(5-Phospho-D-ribosyl)-ATP + H2O <=> Phosphoribosyl-AMP + Diphosphate (R04035, EC 3.6.1.31). Catalysed by phosphoribosyl-AMP cyclohydrolase / phosphoribosyl-ATP pyrophosphohydrolase: hisIE (MKD32_09015).
3) Phosphoribosyl-AMP <=> 5-(5-Phospho-D-ribosylaminoformimino)-1-(5-phosphoribosyl)-imidazole-4-carboxamide. Phosphoribosyl-AMP + H2O <=> 5-(5-Phospho-D-ribosylaminoformimino)-1-(5-phosphoribosyl)-imidazole-4-carboxamide (R04037, EC 3.5.4.19). Catalysed by phosphoribosyl-AMP cyclohydrolase / phosphoribosyl-ATP pyrophosphohydrolase: hisIE.
4) 5-(5-Phospho-D-ribosylaminoformimino)-1-(5-phosphoribosyl)-imidazole-4-carboxamide <=> N-(5'-Phospho-D-1'-ribulosylformimino)-5-amino-1-(5''-phospho-D-ribosyl)-4-imidazolecarboxamide (R04640, EC 5.3.1.16). Catalysed by phosphoribosylformimino-5-aminoimidazole carboxamide ribotide isomerase: hisA (MKD32_09025).
5) N-(5'-Phospho-D-1'-ribulosylformimino)-5-amino-1-(5''-phospho-D-ribosyl)-4-imidazolecarboxamide <=> D-erythro-1-(Imidazol-4-yl)glycerol 3-phosphate. N-(5'-Phospho-D-1'-ribulosylformimino)-5-amino-1-(5''-phospho-D-ribosyl)-4-imidazolecarboxamide + L-Glutamine <=> D-erythro-1-(Imidazol-4-yl)glycerol 3-phosphate + 1-(5'-Phosphoribosyl)-5-amino-4-imidazolecarboxamide + L-Glutamate (R04558, EC 4.3.2.10). Catalysed by imidazole glycerol-phosphate synthase subunit HisF: hisF (MKD32_09020); imidazole glycerol-phosphate synthase subunit HisH: hisH (MKD32_09030).
6) D-erythro-1-(Imidazol-4-yl)glycerol 3-phosphate <=> 3-(Imidazol-4-yl)-2-oxopropyl phosphate. D-erythro-1-(Imidazol-4-yl)glycerol 3-phosphate <=> 3-(Imidazol-4-yl)-2-oxopropyl phosphate + H2O (R03457, EC 4.2.1.19). Catalysed by imidazoleglycerol-phosphate dehydratase / histidinol-phosphatase: hisB (MKD32_09035).
7) 3-(Imidazol-4-yl)-2-oxopropyl phosphate <=> L-Histidinol phosphate. L-Histidinol phosphate + 2-Oxoglutarate <=> 3-(Imidazol-4-yl)-2-oxopropyl phosphate + L-Glutamate (R03243, EC 2.6.1.9). Catalysed by histidinol-phosphate aminotransferase: hisC (MKD32_09040).
8) L-Histidinol phosphate <=> L-Histidinol. L-Histidinol phosphate + H2O <=> L-Histidinol + Orthophosphate (R03013, EC 3.1.3.15). Catalysed by imidazoleglycerol-phosphate dehydratase / histidinol-phosphatase: hisB.
9) L-Histidinol <=> L-Histidinal. L-Histidinol + NAD+ <=> L-Histidinal + NADH + H+ (R03012, EC 1.1.1.23). Catalysed by histidinol dehydrogenase: hisD (MKD32_09045).
10) L-Histidinal <=> L-Histidine. L-Histidinal + H2O + NAD+ <=> L-Histidine + NADH + H+ (R01163, EC 1.1.1.23). Catalysed by histidinol dehydrogenase: hisD.

## Reaction sequence 3
1) GTP <=> 2,5-Diamino-6-(5-phospho-D-ribosylamino)pyrimidin-4(3H)-one. GTP + 4 H2O <=> Formate + 2,5-Diamino-6-(5-phospho-D-ribosylamino)pyrimidin-4(3H)-one + 2 Orthophosphate (R00425, EC 3.5.4.25). Catalysed by GTP cyclohydrolase II: ribA (MKD32_08215); 3,4-dihydroxy 2-butanone 4-phosphate synthase / GTP cyclohydrolase II: ribBA (MKD32_05475).
2) 2,5-Diamino-6-(5-phospho-D-ribosylamino)pyrimidin-4(3H)-one <=> 5-Amino-6-(5'-phosphoribosylamino)uracil. 2,5-Diamino-6-(5-phospho-D-ribosylamino)pyrimidin-4(3H)-one + H2O <=> 5-Amino-6-(5'-phosphoribosylamino)uracil + Ammonia (R03459, EC 3.5.4.26). Catalysed by diaminohydroxyphosphoribosylaminopyrimidine deaminase / 5-amino-6-(5-phosphoribosylamino)uracil reductase: ribD (MKD32_05465).
3) 5-Amino-6-(5'-phosphoribosylamino)uracil <=> 5-Amino-6-(5'-phospho-D-ribitylamino)uracil. 5-Amino-6-(5'-phospho-D-ribitylamino)uracil + NADP+ <=> 5-Amino-6-(5'-phosphoribosylamino)uracil + NADPH + H+ (R03458, EC 1.1.1.193). Catalysed by diaminohydroxyphosphoribosylaminopyrimidine deaminase / 5-amino-6-(5-phosphoribosylamino)uracil reductase: ribD.
4) 5-Amino-6-(5'-phospho-D-ribitylamino)uracil <=> 5-Amino-6-(1-D-ribitylamino)uracil. 5-Amino-6-(5'-phospho-D-ribitylamino)uracil + H2O <=> 5-Amino-6-(1-D-ribitylamino)uracil + Orthophosphate (R07280, EC 3.1.3.104). Catalysed by FMN hydrolase / 5-amino-6-(5-phospho-D-ribitylamino)uracil phosphatase: MKD32_02195.
5) New starting compound: D-Ribulose 5-phosphate <=> L-3,4-Dihydroxybutan-2-one 4-phosphate. D-Ribulose 5-phosphate <=> L-3,4-Dihydroxybutan-2-one 4-phosphate + Formate (R07281, EC 4.1.99.12). Catalysed by 3,4-dihydroxy 2-butanone 4-phosphate synthase: ribB (MKD32_00710); 3,4-dihydroxy 2-butanone 4-phosphate synthase / GTP cyclohydrolase II: ribBA.
6) 5-Amino-6-(1-D-ribitylamino)uracil + L-3,4-Dihydroxybutan-2-one 4-phosphate <=> 6,7-Dimethyl-8-(D-ribityl)lumazine. 5-Amino-6-(1-D-ribitylamino)uracil + L-3,4-Dihydroxybutan-2-one 4-phosphate <=> 6,7-Dimethyl-8-(D-ribityl)lumazine + 2 H2O + Orthophosphate (R04457, EC 2.5.1.78). Catalysed by 6,7-dimethyl-8-ribityllumazine synthase: ribE (MKD32_05480).
7) 6,7-Dimethyl-8-(D-ribityl)lumazine <=> Riboflavin. 2 6,7-Dimethyl-8-(D-ribityl)lumazine <=> Riboflavin + 5-Amino-6-(1-D-ribitylamino)uracil (R00066, EC 2.5.1.9). Catalysed by riboflavin synthase: MKD32_05470, MKD32_10595.
8) Riboflavin <=> FMN. ATP + Riboflavin <=> ADP + FMN (R00549, EC 2.7.1.26). Catalysed by riboflavin kinase / FMN adenylyltransferase: ribF (MKD32_05205).
9) FMN <=> FAD. ATP + FMN <=> Diphosphate + FAD (R00161, EC 2.7.7.2). Catalysed by riboflavin kinase / FMN adenylyltransferase: ribF.

## Reaction sequence 4
1) Chorismate <=> Isochorismate (R01717, EC 5.4.4.2). Catalysed by menaquinone-specific isochorismate synthase: MKD32_20220.
2) Isochorismate <=> 2-Succinyl-5-enolpyruvyl-6-hydroxy-3-cyclohexene-1-carboxylate. Isochorismate + 2-Oxoglutarate <=> 2-Succinyl-5-enolpyruvyl-6-hydroxy-3-cyclohexene-1-carboxylate + CO2 (R08165, EC 2.2.1.9). Catalysed by 2-succinyl-5-enolpyruvyl-6-hydroxy-3-cyclohexene-1-carboxylate synthase: menD (MKD32_19640).
3) 2-Succinyl-5-enolpyruvyl-6-hydroxy-3-cyclohexene-1-carboxylate <=> (1R,6R)-6-Hydroxy-2-succinylcyclohexa-2,4-diene-1-carboxylate. 2-Succinyl-5-enolpyruvyl-6-hydroxy-3-cyclohexene-1-carboxylate <=> (1R,6R)-6-Hydroxy-2-succinylcyclohexa-2,4-diene-1-carboxylate + Pyruvate (R08166, EC 4.2.99.20). Catalysed by 2-succinyl-6-hydroxy-2,4-cyclohexadiene-1-carboxylate synthase: menH (MKD32_19645).
4) (1R,6R)-6-Hydroxy-2-succinylcyclohexa-2,4-diene-1-carboxylate <=> 2-Succinylbenzoate. 2-Succinylbenzoate + H2O <=> (1R,6R)-6-Hydroxy-2-succinylcyclohexa-2,4-diene-1-carboxylate (R04031, EC 4.2.1.113). Catalysed by o-succinylbenzoate synthase: menC (MKD32_19650).
5) 2-Succinylbenzoate <=> 2-Succinylbenzoyl-CoA. ATP + 2-Succinylbenzoate + CoA <=> AMP + Diphosphate + 2-Succinylbenzoyl-CoA (R04030, EC 6.2.1.26). Catalysed by o-succinylbenzoate---CoA ligase: menE (MKD32_19655).
6) 2-Succinylbenzoyl-CoA <=> 1,4-Dihydroxy-2-naphthoyl-CoA. 2-Succinylbenzoyl-CoA <=> 1,4-Dihydroxy-2-naphthoyl-CoA + H2O (R07263, EC 4.1.3.36). Catalysed by naphthoate synthase: MKD32_20470.
7) 1,4-Dihydroxy-2-naphthoyl-CoA <=> 1,4-Dihydroxy-2-naphthoate. 1,4-Dihydroxy-2-naphthoyl-CoA + H2O <=> 1,4-Dihydroxy-2-naphthoate + CoA (R07262, EC 3.1.2.28). Catalysed by 1,4-dihydroxy-2-naphthoyl-CoA hydrolase: MKD32_04710.
8) 1,4-Dihydroxy-2-naphthoate + all-trans-Polyprenyl diphosphate <=> Demethylmenaquinol. all-trans-Polyprenyl diphosphate + 1,4-Dihydroxy-2-naphthoate <=> Demethylmenaquinol + Diphosphate + CO2 (R10757, EC 2.5.1.74). Catalysed by 1,4-dihydroxy-2-naphthoate polyprenyltransferase: MKD32_12415.
9) Demethylmenaquinol <=> Menaquinol. Demethylmenaquinol + S-Adenosyl-L-methionine <=> Menaquinol + S-Adenosyl-L-homocysteine (R09736, EC 2.1.1.163). Catalysed by demethylmenaquinone methyltransferase / 2-methoxy-6-polyprenyl-1,4-benzoquinol methylase: ubiE (MKD32_02605).

## Reaction sequence 5
1) Chorismate <=> 4-Hydroxybenzoate. 4-Hydroxybenzoate + Pyruvate <=> Chorismate (R01302, EC 4.1.3.40). Catalysed by chorismate lyase: MKD32_00665.
2) 4-Hydroxybenzoate + all-trans-Polyprenyl diphosphate <=> 4-Hydroxy-3-polyprenylbenzoate. all-trans-Polyprenyl diphosphate + 4-Hydroxybenzoate <=> 4-Hydroxy-3-polyprenylbenzoate + Diphosphate (R05000, EC 2.5.1.39). Catalysed by 4-hydroxybenzoate polyprenyltransferase: ubiA (MKD32_18600).
3) 4-Hydroxy-3-polyprenylbenzoate <=> 2-Polyprenylphenol. 2-Polyprenylphenol + CO2 <=> 4-Hydroxy-3-polyprenylbenzoate (R04985, EC 4.1.1.98). Catalysed by 4-hydroxy-3-polyprenylbenzoate decarboxylase: ubiD (MKD32_18460); flavin prenyltransferase: MKD32_04185.
4) 2-Polyprenylphenol <=> 2-Polyprenyl-6-hydroxyphenol. 2-Polyprenylphenol + NADPH + H+ + Oxygen <=> 2-Polyprenyl-6-hydroxyphenol + NADP+ + H2O (R08768, EC 1.14.13.240). Catalysed by 2-polyprenylphenol 6-hydroxylase: MKD32_17410.
5) 2-Polyprenyl-6-hydroxyphenol <=> 2-Polyprenyl-6-methoxyphenol. 2-Polyprenyl-6-hydroxyphenol + S-Adenosyl-L-methionine <=> 2-Polyprenyl-6-methoxyphenol + S-Adenosyl-L-homocysteine (R08769, EC 2.1.1.222). Catalysed by 2-polyprenyl-6-hydroxyphenyl methylase / 3-demethylubiquinone-9 3-methyltransferase: ubiG (MKD32_09830).
6) 2-Polyprenyl-6-methoxyphenol <=> 2-Methoxy-6-all-trans-polyprenyl-1,4-benzoquinol. 2-Polyprenyl-6-methoxyphenol + Oxygen <=> 2-Methoxy-6-all-trans-polyprenyl-1,4-benzoquinol + H2O (R12658, EC 1.14.13.-). Catalysed by 2-octaprenyl-6-methoxyphenol hydroxylase: ubiH (MKD32_17415).
7) 2-Methoxy-6-all-trans-polyprenyl-1,4-benzoquinol <=> 5-Methoxy-2-methyl-3-(all-trans-polyprenyl)benzene-1,4-diol. S-Adenosyl-L-methionine + 2-Methoxy-6-all-trans-polyprenyl-1,4-benzoquinol <=> S-Adenosyl-L-homocysteine + 5-Methoxy-2-methyl-3-(all-trans-polyprenyl)benzene-1,4-diol (R09737, EC 2.1.1.201). Catalysed by demethylmenaquinone methyltransferase / 2-methoxy-6-polyprenyl-1,4-benzoquinol methylase: ubiE.
8) 5-Methoxy-2-methyl-3-(all-trans-polyprenyl)benzene-1,4-diol <=> 3-Demethylubiquinol. 5-Methoxy-2-methyl-3-(all-trans-polyprenyl)benzene-1,4-diol + Reduced acceptor + Oxygen <=> 3-Demethylubiquinol + Acceptor + H2O (R12067, EC 1.14.99.60). Catalysed by 3-demethoxyubiquinol 3-hydroxylase: MKD32_15580.
9) 3-Demethylubiquinol <=> Ubiquinol. S-Adenosyl-L-methionine + 3-Demethylubiquinol <=> S-Adenosyl-L-homocysteine + Ubiquinol (R12657, EC 2.1.1.64). Catalysed by 2-polyprenyl-6-hydroxyphenyl methylase / 3-demethylubiquinone-9 3-methyltransferase: ubiG.

## Reaction sequence 6
1) Chorismate <=> 4-Hydroxybenzoate. Reaction R01302 (MKD32_00665), as in step 1 of reaction sequence 5.
2) 4-Hydroxybenzoate + all-trans-Polyprenyl diphosphate <=> 4-Hydroxy-3-polyprenylbenzoate. Reaction R05000 (ubiA), as in step 2 of reaction sequence 5.
3) 4-Hydroxy-3-polyprenylbenzoate <=> 2-Polyprenylphenol. Reaction R04985 (ubiD, MKD32_04185), as in step 3 of reaction sequence 5.
4) 2-Polyprenylphenol <=> 2-Polyprenyl-6-hydroxyphenol. 2-Polyprenylphenol + Prephenate + Acceptor <=> 2-Polyprenyl-6-hydroxyphenol + Phenylpyruvate + CO2 + Reduced acceptor (R13439, EC 1.97.1.15). Catalysed by 2-(all-trans-polyprenyl)phenol 6-hydroxylase (prephenate) UbiU: MKD32_15260; 2-(all-trans-polyprenyl)phenol 6-hydroxylase (prephenate) UbiV: MKD32_15265.
5) 2-Polyprenyl-6-hydroxyphenol <=> 2-Polyprenyl-6-methoxyphenol. Reaction R08769 (ubiG), as in step 5 of reaction sequence 5.
6) 2-Polyprenyl-6-methoxyphenol <=> 2-Methoxy-6-all-trans-polyprenyl-1,4-benzoquinol. 2-Polyprenyl-6-methoxyphenol + Prephenate + Acceptor <=> 2-Methoxy-6-all-trans-polyprenyl-1,4-benzoquinol + Phenylpyruvate + CO2 + Reduced acceptor (R13440, EC 1.97.1.15). Catalysed by 2-(all-trans-polyprenyl)phenol 6-hydroxylase (prephenate) UbiU: MKD32_15260; 2-(all-trans-polyprenyl)phenol 6-hydroxylase (prephenate) UbiV: MKD32_15265.
7) 2-Methoxy-6-all-trans-polyprenyl-1,4-benzoquinol <=> 5-Methoxy-2-methyl-3-(all-trans-polyprenyl)benzene-1,4-diol. Reaction R09737 (ubiE), as in step 7 of reaction sequence 5.
8) 5-Methoxy-2-methyl-3-(all-trans-polyprenyl)benzene-1,4-diol <=> 3-Demethylubiquinol. 5-Methoxy-2-methyl-3-(all-trans-polyprenyl)benzene-1,4-diol + Prephenate + Acceptor <=> 3-Demethylubiquinol + Phenylpyruvate + CO2 + Reduced acceptor (R13441, EC 1.97.1.15). Catalysed by 2-(all-trans-polyprenyl)phenol 6-hydroxylase (prephenate) UbiU: MKD32_15260; 2-(all-trans-polyprenyl)phenol 6-hydroxylase (prephenate) UbiV: MKD32_15265.
9) 3-Demethylubiquinol <=> Ubiquinol. Reaction R12657 (ubiG), as in step 9 of reaction sequence 5.

## Reaction sequence 7
1) Phosphoenolpyruvate + D-Erythrose 4-phosphate <=> 2-Dehydro-3-deoxy-D-arabino-heptonate 7-phosphate. Phosphoenolpyruvate + D-Erythrose 4-phosphate + H2O <=> 2-Dehydro-3-deoxy-D-arabino-heptonate 7-phosphate + Orthophosphate (R01826, EC 2.5.1.54). Catalysed by 3-deoxy-7-phosphoheptulonate synthase: MKD32_08800, MKD32_14770, aroG (MKD32_17545).
2) 2-Dehydro-3-deoxy-D-arabino-heptonate 7-phosphate <=> 3-Dehydroquinate. 2-Dehydro-3-deoxy-D-arabino-heptonate 7-phosphate <=> 3-Dehydroquinate + Orthophosphate (R03083, EC 4.2.3.4). Catalysed by 3-dehydroquinate synthase: aroB (MKD32_01355).
3) 3-Dehydroquinate <=> 3-Dehydroshikimate. 3-Dehydroquinate <=> 3-Dehydroshikimate + H2O (R03084, EC 4.2.1.10). Catalysed by 3-dehydroquinate dehydratase II: aroQ (MKD32_18435).
4) 3-Dehydroshikimate <=> Shikimate. Shikimate + NADP+ <=> 3-Dehydroshikimate + NADPH + H+ (R02413, EC 1.1.1.25). Catalysed by shikimate dehydrogenase: aroE (MKD32_00165).
5) Shikimate <=> Shikimate 3-phosphate. ATP + Shikimate <=> ADP + Shikimate 3-phosphate (R02412, EC 2.7.1.71). Catalysed by shikimate kinase: aroK (MKD32_01350).
6) Shikimate 3-phosphate <=> 5-O-(1-Carboxyvinyl)-3-phosphoshikimate. Phosphoenolpyruvate + Shikimate 3-phosphate <=> Orthophosphate + 5-O-(1-Carboxyvinyl)-3-phosphoshikimate (R03460, EC 2.5.1.19). Catalysed by 3-phosphoshikimate 1-carboxyvinyltransferase: aroA (MKD32_09865).
7) 5-O-(1-Carboxyvinyl)-3-phosphoshikimate <=> Chorismate. 5-O-(1-Carboxyvinyl)-3-phosphoshikimate <=> Chorismate + Orthophosphate (R01714, EC 4.2.3.5). Catalysed by chorismate synthase: aroC (MKD32_07420).

## Reaction sequence 8
1) Chorismate <=> Anthranilate. Chorismate + Ammonia <=> Anthranilate + Pyruvate + H2O (R00985, EC 4.1.3.27). Catalysed by anthranilate synthase component I: MKD32_07685; anthranilate synthase component II: MKD32_07680. Alternatively: Chorismate + L-Glutamine <=> Anthranilate + Pyruvate + L-Glutamate (R00986, EC 4.1.3.27). Catalysed by anthranilate synthase component I: MKD32_07685; anthranilate synthase component II: MKD32_07680.
2) Anthranilate <=> N-(5-Phospho-D-ribosyl)anthranilate. N-(5-Phospho-D-ribosyl)anthranilate + Diphosphate <=> Anthranilate + 5-Phospho-alpha-D-ribose 1-diphosphate (R01073, EC 2.4.2.18). Catalysed by anthranilate phosphoribosyltransferase: trpD (MKD32_07675).
3) N-(5-Phospho-D-ribosyl)anthranilate <=> 1-(2-Carboxyphenylamino)-1-deoxy-D-ribulose 5-phosphate (R03509, EC 5.3.1.24). Catalysed by indole-3-glycerol phosphate synthase / phosphoribosylanthranilate isomerase: trpCF (MKD32_07670).
4) 1-(2-Carboxyphenylamino)-1-deoxy-D-ribulose 5-phosphate <=> Indoleglycerol phosphate. 1-(2-Carboxyphenylamino)-1-deoxy-D-ribulose 5-phosphate <=> Indoleglycerol phosphate + CO2 + H2O (R03508, EC 4.1.1.48). Catalysed by indole-3-glycerol phosphate synthase / phosphoribosylanthranilate isomerase: trpCF.
5) Indoleglycerol phosphate <=> L-Tryptophan. L-Serine + Indoleglycerol phosphate <=> L-Tryptophan + D-Glyceraldehyde 3-phosphate + H2O (R02722, EC 4.2.1.20). Catalysed by tryptophan synthase alpha chain: trpA (MKD32_07660); tryptophan synthase beta chain: trpB (MKD32_07665).

## Reaction sequence 9
1) Acetyl-CoA + Oxaloacetate <=> Citrate. Citrate + CoA <=> Acetyl-CoA + H2O + Oxaloacetate (R00351, EC 2.3.3.1, 2.3.3.5). Catalysed by citrate synthase: MKD32_12350; 2-methylcitrate synthase: prpC (MKD32_19105).
2) Citrate <=> cis-Aconitate. Citrate <=> cis-Aconitate + H2O (R01325, EC 4.2.1.3). Catalysed by aconitate hydratase 2 / 2-methylisocitrate dehydratase: acnB (MKD32_18775).
3) cis-Aconitate <=> Isocitrate. Isocitrate <=> cis-Aconitate + H2O (R01900, EC 4.2.1.3). Catalysed by aconitate hydratase 2 / 2-methylisocitrate dehydratase: acnB.
4) Isocitrate <=> Glyoxylate. Isocitrate <=> Succinate + Glyoxylate (R00479, EC 4.1.3.1). Catalysed by isocitrate/methylisocitrate lyase: aceA (MKD32_14310).
5) Acetyl-CoA + Glyoxylate <=> (S)-Malate. (S)-Malate + CoA <=> Acetyl-CoA + H2O + Glyoxylate (R00472, EC 2.3.3.9). Catalysed by malate synthase: aceB (MKD32_14315).
6) (S)-Malate <=> Oxaloacetate. (S)-Malate + NAD+ <=> Oxaloacetate + NADH + H+ (R00342, EC 1.1.1.37). Catalysed by malate dehydrogenase: mdh (MKD32_17450).

## Reaction sequence 10
1) L-Aspartate <=> 4-Phospho-L-aspartate. ATP + L-Aspartate <=> ADP + 4-Phospho-L-aspartate (R00480, EC 2.7.2.4). Catalysed by aspartate kinase: lysC (MKD32_03440), MKD32_05615; bifunctional aspartokinase / homoserine dehydrogenase 1: thrA (MKD32_05695); bifunctional aspartokinase / homoserine dehydrogenase 2: MKD32_03150.
2) 4-Phospho-L-aspartate <=> L-Aspartate 4-semialdehyde. L-Aspartate 4-semialdehyde + Orthophosphate + NADP+ <=> 4-Phospho-L-aspartate + NADPH + H+ (R02291, EC 1.2.1.11). Catalysed by aspartate-semialdehyde dehydrogenase: MKD32_07460.
3) L-Aspartate 4-semialdehyde <=> L-Homoserine. L-Homoserine + NAD+ <=> L-Aspartate 4-semialdehyde + NADH + H+ (R01773, EC 1.1.1.3). Catalysed by bifunctional aspartokinase / homoserine dehydrogenase 1: thrA; bifunctional aspartokinase / homoserine dehydrogenase 2: MKD32_03150. Alternatively: L-Homoserine + NADP+ <=> L-Aspartate 4-semialdehyde + NADPH + H+ (R01775, EC 1.1.1.3). Catalysed by bifunctional aspartokinase / homoserine dehydrogenase 1: thrA; bifunctional aspartokinase / homoserine dehydrogenase 2: MKD32_03150.
4) L-Homoserine <=> O-Phospho-L-homoserine. ATP + L-Homoserine <=> ADP + O-Phospho-L-homoserine (R01771, EC 2.7.1.39). Catalysed by homoserine kinase: thrB (MKD32_05700).
5) O-Phospho-L-homoserine <=> L-Threonine. O-Phospho-L-homoserine + H2O <=> L-Threonine + Orthophosphate (R01466, EC 4.2.3.1). Catalysed by threonine synthase: thrC (MKD32_05705).

## Reaction sequence 11
1) 3-Methyl-2-oxobutanoic acid + Acetyl-CoA <=> alpha-Isopropylmalate. alpha-Isopropylmalate + CoA <=> Acetyl-CoA + 3-Methyl-2-oxobutanoic acid + H2O (R01213, EC 2.3.3.13). Catalysed by 2-isopropylmalate synthase: leuA (MKD32_02395).
2) alpha-Isopropylmalate <=> (2R,3S)-3-Isopropylmalate. alpha-Isopropylmalate <=> 2-Isopropylmaleate + H2O (R03968, EC 4.2.1.33). Catalysed by 3-isopropylmalate/(R)-2-methylmalate dehydratase large subunit: leuC (MKD32_02405); 3-isopropylmalate/(R)-2-methylmalate dehydratase small subunit: leuD (MKD32_02410). Then: (2R,3S)-3-Isopropylmalate <=> 2-Isopropylmaleate + H2O (R04001, EC 4.2.1.33). Catalysed by 3-isopropylmalate/(R)-2-methylmalate dehydratase large subunit: leuC; 3-isopropylmalate/(R)-2-methylmalate dehydratase small subunit: leuD.
3) (2R,3S)-3-Isopropylmalate => 4-Methyl-2-oxopentanoate. (2R,3S)-3-Isopropylmalate + NAD+ <=> (2S)-2-Isopropyl-3-oxosuccinate + NADH + H+ (R04426, EC 1.1.1.85). Catalysed by 3-isopropylmalate dehydrogenase: leuB (MKD32_02400). Then: 4-Methyl-2-oxopentanoate + CO2 <=> (2S)-2-Isopropyl-3-oxosuccinate (R01652). Non-enzymatic.

## Reaction sequence 12
1) D-Glucose 1-phosphate <=> dTDP-glucose. dTTP + D-Glucose 1-phosphate <=> Diphosphate + dTDP-glucose (R02328, EC 2.7.7.24). Catalysed by glucose-1-phosphate thymidylyltransferase: rfbA (MKD32_06890), rfbA (MKD32_06995).
2) dTDP-glucose <=> dTDP-4-oxo-6-deoxy-D-glucose. dTDP-glucose <=> dTDP-4-oxo-6-deoxy-D-glucose + H2O (R06513, EC 4.2.1.46). Catalysed by dTDP-glucose 4,6-dehydratase: rfbB (MKD32_06885).
3) dTDP-4-oxo-6-deoxy-D-glucose <=> dTDP-4-dehydro-beta-L-rhamnose (R06514, EC 5.1.3.13). Catalysed by dTDP-4-dehydrorhamnose 3,5-epimerase: rfbC (MKD32_07000).
4) dTDP-4-dehydro-beta-L-rhamnose <=> dTDP-L-rhamnose. dTDP-L-rhamnose + NADP+ <=> dTDP-4-dehydro-beta-L-rhamnose + NADPH + H+ (R02777, EC 1.1.1.133). Catalysed by dTDP-4-dehydrorhamnose reductase: MKD32_02685, rfbD (MKD32_13605).

## Reaction sequence 13
1) Chorismate <=> Prephenate (R01715, EC 5.4.99.5). Catalysed by chorismate mutase / prephenate dehydratase: MKD32_14740; chorismate mutase / prephenate dehydrogenase: tyrA (MKD32_14765).
2) Prephenate <=> Phenylpyruvate. Prephenate <=> Phenylpyruvate + H2O + CO2 (R01373, EC 4.2.1.51). Catalysed by chorismate mutase / prephenate dehydratase: MKD32_14740.
3) Phenylpyruvate <=> L-Phenylalanine. L-Phenylalanine + 2-Oxoglutarate <=> Phenylpyruvate + L-Glutamate (R00694, EC 2.6.1.1, 2.6.1.57, 2.6.1.9). Catalysed by aspartate aminotransferase: MKD32_09860; histidinol-phosphate aminotransferase: hisC; aromatic-amino-acid transaminase: MKD32_10370.

## Reaction sequence 14
1) L-Serine <=> O-Acetyl-L-serine. L-Serine + Acetyl-CoA <=> O-Acetyl-L-serine + CoA (R00586, EC 2.3.1.30). Catalysed by serine O-acetyltransferase: cysE (MKD32_10955).
2) O-Acetyl-L-serine + Hydrogen sulfide <=> L-Cysteine. O-Acetyl-L-serine + Hydrogen sulfide <=> L-Cysteine + Acetate (R00897, EC 2.5.1.47). Catalysed by cysteine synthase: cysK (MKD32_07870).

## Reaction sequence 15 (genes listed for only part of it)
1) L-Glutamate <=> L-Glutamyl-tRNA(Glu). Reaction R05578. No gene is listed for this step.
2) L-Glutamyl-tRNA(Glu) <=> (S)-4-Amino-5-oxopentanoate. L-Glutamyl-tRNA(Glu) + NADPH + H+ <=> (S)-4-Amino-5-oxopentanoate + tRNA(Glu) + NADP+ (R04109, EC 1.2.1.70). Catalysed by glutamyl-tRNA reductase: hemA (MKD32_04045).
3) (S)-4-Amino-5-oxopentanoate <=> 5-Aminolevulinate. 5-Aminolevulinate <=> (S)-4-Amino-5-oxopentanoate (R02272, EC 5.4.3.8). Catalysed by glutamate-1-semialdehyde 2,1-aminomutase: hemL (MKD32_15045).
4) 5-Aminolevulinate <=> Porphobilinogen. 2 5-Aminolevulinate <=> Porphobilinogen + 2 H2O (R00036, EC 4.2.1.24). Catalysed by porphobilinogen synthase: hemB (MKD32_02560), hemB (MKD32_10830).
5) Porphobilinogen <=> Hydroxymethylbilane. 4 Porphobilinogen + H2O <=> Hydroxymethylbilane + 4 Ammonia (R00084, EC 2.5.1.61). Catalysed by hydroxymethylbilane synthase: hemC (MKD32_02155).
6) Hydroxymethylbilane <=> Uroporphyrinogen III. Hydroxymethylbilane <=> Uroporphyrinogen III + H2O (R03165, EC 4.2.1.75). Catalysed by uroporphyrinogen-III synthase: MKD32_02150.
7) Uroporphyrinogen III <=> Coproporphyrinogen III. Uroporphyrinogen III <=> Coproporphyrinogen III + 4 CO2 (R03197, EC 4.1.1.37). Catalysed by uroporphyrinogen decarboxylase: hemE (MKD32_18765).

This pathway is Biosynthesis of secondary metabolites - Shewanella xiamenensis.
KEGG pathway sxm01110
Class: Pathway map
